Amino sugar and nucleotide sugar metabolism in Homo sapiens
Subsystem of Generic genome-scale metabolic model of Homo sapiens (QuantitativeBiology/ai-hackathon-humangem), a genome-scale metabolic model of Homo sapiens. It holds 38 reactions and 31 genes.

1. chitin-component hydrolysis, EC 3.2.1.14
   2 chitin-component + H2O → chitobiose  (extracellular)
   Genes: CHIT1 or CHIA
   Evidence: PMID 17267599
   MetaNetX MNXR173074

2. chitobiose N-acetylglucosaminohydrolase, EC 3.2.1.52
   chitobiose + H2O → 2 N-acetylglucosamine  (lysosome)
   Genes: HEXB or HEXD or HEXA
   Evidence: PMID 10481922, 2423070, 6219664, 758959
   Rhea 30671; KEGG R00022; MetaNetX MNXR190172

3. UDP-D-glucuronate carboxy-lyase (UDP-D-xylose-forming), EC 4.1.1.35
   H+ + UDP-glucuronate → CO2 + UDP-xylose  (endoplasmic reticulum)
   Genes: UXS1
   Evidence: PMID 11877387
   Rhea 23916; KEGG R01384; MetaNetX MNXR189894

4. ATP:D-glucosamine 6-phosphotransferase, EC 2.7.1.1
   ATP + glucosamine → ADP + glucosamine-6-phosphate + H+  (cytosol)
   Genes: GCK or HKDC1 or HK1 or HK2 or HK3
   Evidence: PMID 16906315, 7061426, 7150652, 8717435
   Rhea 10948; KEGG R01961; MetaNetX MNXR145193

5. D-glucosamine-6-phosphate aminohydrolase (ketol isomerizing), EC 3.5.99.6
   glucosamine-6-phosphate + H2O → fructose-6-phosphate + H+ + NH3  (cytosol)
   Genes: GNPDA1 or GNPDA2
   Evidence: PMID 10481053, 12965206, 14484386, 7577655
   Rhea 12172; KEGG R00765; MetaNetX MNXR132703

6. L-glutamine:D-fructose-6-phosphate isomerase (deaminating), EC 2.6.1.16
   fructose-6-phosphate + glutamine → glucosamine-6-phosphate + glutamate  (cytosol)
   Genes: GFPT2 or GFPT1
   Evidence: PMID 10806197, 1247594
   Rhea 13237; KEGG R00768; MetaNetX MNXR132697

7. acetyl-CoA:D-glucosamine-6-phosphate N-acetyltransferase, EC 2.3.1.4
   acetyl-CoA + glucosamine-6-phosphate → CoA + H+ + N-acetylglucosamine-6-phosphate  (cytosol)
   Genes: GNPNAT1
   Evidence: PMID 10777580, 13428743, 2390284
   Rhea 10293, 10292; KEGG R02058; MetaNetX MNXR190527

8. N-Acetyl-D-glucosamine-6-phosphate amidohydrolase, EC 3.5.1.25
   H2O + N-acetylglucosamine-6-phosphate → acetate + glucosamine-6-phosphate  (cytosol)
   Genes: AMDHD2 or CEMP1
   Rhea 22936; KEGG R02059; MetaNetX MNXR190617

9. phosphoglucomutase (N-acetylglucosamine-6-phosphate), EC 5.4.2.3
   N-acetylglucosamine-6-phosphate → N-acetylglucosamine-1-phosphate  (cytosol)
   Genes: PGM3
   Evidence: PMID 11004509, 1149741

10. UDP-N-acetylglucosamine diphosphorylase (N-acetylglucosamine-1-phosphate), EC 2.7.7.23
   H+ + N-acetylglucosamine-1-phosphate + UTP → PPi + UDP-N-acetylglucosamine  (cytosol)
   Genes: UAP1 or UAP1L1
   Evidence: PMID 6303311
   MetaNetX MNXR106519

11. UDP-N-acetyl-D-glucosamine 4-epimerase, EC 5.1.3.7
   UDP-N-acetyl-D-galactosamine ⇌ UDP-N-acetylglucosamine  (cytosol)
   Genes: GALE
   Evidence: PMID 11841944, 2820646, 656081
   Rhea 20517; KEGG R00418; MetaNetX MNXR146642

12. UDP-N-acetyl-D-glucosamine 2-epimerase, EC 5.1.3.14
   H2O + UDP-N-acetylglucosamine → H+ + N-acetyl-D-mannosamine + UDP  (cytosol)
   Genes: GNE
   Evidence: PMID 10431835, 15748884, 3740419, 4337336, 5063602, 5417402, 9305887, 9305888
   Rhea 30683; KEGG R00414; MetaNetX MNXR146641

13. N-acetyl-D-glucosamine 2-epimerase, EC 5.1.3.8
   N-acetyl-D-mannosamine ⇌ N-acetylglucosamine  (cytosol)
   Genes: RENBP
   Evidence: PMID 10502668, 11098137, 3977862, 3995085, 6303311, 9990133
   KEGG R01207; MetaNetX MNXR190107

14. ATP:N-acetyl-D-glucosamine 6-phosphotransferase, EC 2.7.1.59
   ATP + N-acetylglucosamine → ADP + H+ + N-acetylglucosamine-6-phosphate  (cytosol)
   Genes: NAGK
   Evidence: PMID 10824116, 9523722
   Rhea 17417; KEGG R01201; MetaNetX MNXR190109

15. ATP:N-acyl-D-mannosamine 6-phosphotransferase, EC 2.7.1.60
   ATP + N-acetyl-D-mannosamine → ADP + H+ + N-acetylmannosamine-6-phosphate  (cytosol)
   Genes: GNE
   Evidence: PMID 10431835, 6303311
   Rhea 25253; KEGG R02705; MetaNetX MNXR152973

16. N-acetylneuraminate synthase, EC 2.5.1.56, 2.5.1.57
   H2O + N-acetylmannosamine-6-phosphate + PEP → N-acetylneuraminate-9-phosphate + Pi  (cytosol)
   Genes: NANS
   Evidence: PMID 10749855, 11886839, 3977862, 6093772
   KEGG R04435; MetaNetX MNXR148732

17. N-Acetylneuraminate 9-phosphate phosphohydrolase, EC 3.1.3.29
   H2O + N-acetylneuraminate-9-phosphate → N-acetylneuraminate + Pi  (cytosol)
   Genes: NANP
   Evidence: PMID 16237198, 6093772, 6651781
   KEGG R01805; MetaNetX MNXR147436, MNXR144134

18. CMP-N-acetylneuraminate monooxygenase (N-acetylneuraminate), EC 1.14.18.2
   H+ + N-acetylneuraminate + NADH + O2 → H2O + NAD+ + neungc  (cytosol)
   Evidence: PMID 11522391, 12192086
   KEGG R01803; MetaNetX MNXR205546

19. CTP:N-glycoloylneuraminate cytidylyltransferase, EC 2.7.7.43
   CTP + neungc → CMP-neuNGc + PPi  (cytosol)
   Genes: CMAS
   Evidence: PMID 1577759, 422125, 4288894, 4803836, 9689047
   KEGG R04215; MetaNetX MNXR146795

20. CMP-N-acetylneuraminate monooxygenase (CMP-neuNGc), EC 1.14.18.2
   CMP-neuNGc + H2O + NAD+ → CMP-N-acetylneuraminate + H+ + NADH + O2  (cytosol)
   Evidence: PMID 11211935, 2249689, 8112313
   Rhea 16145; KEGG R01115; MetaNetX MNXR153131

21. CMP-N-acetylneuraminate monooxygenase (CMP-neuNGc), EC 1.14.18.2
   CMP-neuNGc + H2O + NADP+ → CMP-N-acetylneuraminate + H+ + NADPH + O2  (cytosol)
   Evidence: PMID 10052592, 1964451, 2249689
   MetaNetX MNXR189040

22. N-Acetylneuraminate pyruvate-lyase (N-acetyl-D-mannosamine-forming), EC 4.1.3.3
   N-acetyl-D-mannosamine + pyruvate ⇌ N-acetylneuraminate  (cytosol)
   Genes: NPL
   Rhea 23299, 23296; KEGG R01811; MetaNetX MNXR152789

23. CTP:N-acetylneuraminate cytidylyltransferase, EC 2.7.7.43
   CTP + N-acetylneuraminate → CMP-N-acetylneuraminate + PPi  (cytosol)
   Genes: CMAS
   KEGG R01117; MetaNetX MNXR190117

24. UDP-N-acetyl-D-glucosamine 2-epimerase, EC 5.1.3.14
   H2O + UDP-N-acetylglucosamine → H+ + N-acetyl-D-mannosamine + UDP  (endoplasmic reticulum)
   Genes: GNE
   Evidence: PMID 10431835, 15748884, 3740419, 4337336, 5063602, 5417402, 9305887, 9305888
   Rhea 30683; KEGG R00414; MetaNetX MNXR146641

25. CTP:N-acetylneuraminate cytidylyltransferase, EC 2.7.7.43
   CTP + N-acetylneuraminate → CMP-N-acetylneuraminate + PPi  (nucleus)
   Genes: CMAS
   Evidence: PMID 6084482, 9689047
   KEGG R01117; MetaNetX MNXR190117

26. dTTP:alpha-D-glucose-1-phosphate thymidylyltransferase
   dTTP + glucose-1-phosphate + H+ → dTDP-glucose + PPi  (cytosol)
   Rhea 15225; KEGG R02328; MetaNetX MNXR192102

27. dTDPglucose 4,6-hydro-lyase, EC 4.2.1.46
   dTDP-glucose → 4,6-dideoxy-4-oxo-dTDP-D-glucose + H2O  (cytosol)
   Genes: TGDS
   Rhea 17221; KEGG R06513; MetaNetX MNXR133780

28. dTDP-4-dehydro-6-deoxy-alpha-D-glucose 3,5-epimerase
   4,6-dideoxy-4-oxo-dTDP-D-glucose → dTDP-4-dehydro-6-deoxy-L-mannose  (cytosol)
   Rhea 16969; KEGG R06514

29. dTDP-beta-L-rhamnose:NADP+ 4-oxidoreductase
   dTDP-4-dehydro-6-deoxy-L-mannose + H+ + NADPH → dTDP-6-deoxy-L-mannose + NADP+  (cytosol)
   Rhea 21796; KEGG R02777; MetaNetX MNXR146520

30. dTDPglucose 4-epimerase, EC 5.1.3.2
   dTDP-galactose ⇌ dTDP-glucose  (cytosol)
   Genes: GALE
   KEGG R02984

31. N-acetylgalactosamine phosphorylation
   ATP + N-acetylgalactosamine → ADP + H+ + N-acetylgalactosamine-1-phosphate  (cytosol)
   MetaNetX MNXR192578

32. UTP:N-acetyl-alpha-D-galactosamine-1-phosphate uridylyltransferase
   H+ + N-acetylgalactosamine-1-phosphate + UTP → PPi + UDP-N-acetyl-D-galactosamine  (cytosol)
   Rhea 34363; KEGG R10183; MetaNetX MNXR146650

33. ITP to IDP conversion
   ITP + N-acetylgalactosamine → H+ + IDP + N-acetylgalactosamine-1-phosphate  (cytosol)
   MetaNetX MNXR95242

34. N-acetylneuraminate synthase (mannose-6-phosphate), EC 2.5.1.-
   H2O + mannose-6-phosphate + PEP → 3-deoxy-D-glycero-D-galacto-2-nonulosonic acid-9-phosphate + Pi  (cytosol)
   Genes: NANS
   MetaNetX MNXR95289

35. 3-deoxy-D-glycero-D-galacto-2-nonulosonic acid-9-phosphate hydrolysis
   3-deoxy-D-glycero-D-galacto-2-nonulosonic acid-9-phosphate + H2O → 3-deoxy-D-glycero-D-galacto-2-nonulosonic acid + Pi  (cytosol)
   MetaNetX MNXR100931

36. chitobiose N-acetylglucosaminohydrolase, EC 3.2.1.14
   chitin-component + H2O → N-acetylglucosamine  (cytosol)
   Genes: MANSC1 or CHIT1 or CHIA
   MetaNetX MNXR96717

37. chitobiose N-acetylglucosaminohydrolase, EC 3.2.1.14
   chitin-component + H2O → N-acetylglucosamine  (extracellular)
   Genes: CHIA

38. UDP-D-glucuronate carboxy-lyase (UDP-D-xylose-forming), EC 4.1.1.35
   H+ + UDP-glucuronate → CO2 + UDP-xylose  (Golgi apparatus)
   Genes: UXS1
   Rhea 23916; KEGG R01384; MetaNetX MNXR189894

Genes: CHIT1, CHIA, HEXB, HEXD, HEXA, UXS1, UAP1, UAP1L1, GALE, GNPDA1, GNPDA2, GFPT2, GFPT1, GCK, HKDC1, HK1, HK2, HK3, NAGK, GNE, RENBP, NANS, NANP, CMAS, GNPNAT1, AMDHD2, CEMP1, PGM3, TGDS, NPL, MANSC1